# Porphyrin metabolism - Hyphomicrobium sp. 1Nfss2.1
KEGG pathway hyph00860
Organism: Hyphomicrobium sp. 1Nfss2.1 (Prokaryotes > Bacteria > Alphaproteobacteria > Hyphomicrobium)
The steps and any description are KEGG's general ones. This genome's genes are matched to them by orthology.
Only part of this genome's gene assignments is listed here.
Class: Metabolism > Metabolism of cofactors and vitamins

Cobalamin biosynthesis, cobyrinate a,c-diamide => cobalamin (module M00122, partly present):
1) Cob(II)yrinate a,c diamide => Adenosyl cobyrinate a,c diamide. 2 ATP + 2 Cob(II)yrinate a,c diamide + [Reduced NADPH---hemoprotein reductase] <=> 2 Triphosphate + 2 Adenosyl cobyrinate a,c diamide + [Oxidized NADPH---hemoprotein reductase] (R12184, EC 2.5.1.17). Catalysed by cob(I)alamin adenosyltransferase: HNF_2376; cob(I)alamin adenosyltransferase: HNF_2334.
2) Adenosyl cobyrinate a,c diamide => Adenosyl cobyrinate hexaamide. Adenosyl cobyrinate a,c diamide + 4 L-Glutamine + 4 ATP + 4 H2O <=> Adenosyl cobyrinate hexaamide + 4 L-Glutamate + 4 Orthophosphate + 4 ADP (R05225, EC 6.3.5.10). Catalysed by adenosylcobyric acid synthase: cobQ (HNF_2333).
3) Adenosyl cobyrinate hexaamide => Adenosyl cobinamide. ATP + Adenosyl cobyrinate hexaamide + (R)-1-Aminopropan-2-ol <=> ADP + Orthophosphate + Adenosyl cobinamide (R07302, EC 6.3.1.10). Catalysed by cobalamin biosynthesis protein CobC: cobC (HNF_3508).
4) Adenosyl cobinamide => Adenosyl cobinamide phosphate. Adenosyl cobinamide + ATP <=> Adenosyl cobinamide phosphate + ADP (R05221, EC 2.7.1.156). Catalysed by adenosylcobinamide kinase / adenosylcobinamide-phosphate guanylyltransferase: cobP (HNF_1749). Alternatively: Adenosyl cobinamide + GTP <=> Adenosyl cobinamide phosphate + GDP (R06558, EC 2.7.1.156). Catalysed by adenosylcobinamide kinase / adenosylcobinamide-phosphate guanylyltransferase: cobP.
  Alternative to steps 3-4: Adenosyl cobyrinate hexaamide => Adenosyl cobinamide phosphate. Adenosyl cobyrinate hexaamide + D-1-Aminopropan-2-ol O-phosphate + ATP <=> Adenosyl cobinamide phosphate + ADP + Orthophosphate (R06529, EC 6.3.1.10). Catalysed by cobalamin biosynthesis protein CobC: cobC.
5) Adenosyl cobinamide phosphate => Adenosine-GDP-cobinamide. Adenosyl cobinamide phosphate + GTP <=> Adenosine-GDP-cobinamide + Diphosphate (R05222, EC 2.7.7.62). Catalysed by adenosylcobinamide kinase / adenosylcobinamide-phosphate guanylyltransferase: cobP.
6) New starting compound: Dimethylbenzimidazole => N1-(5-Phospho-alpha-D-ribosyl)-5,6-dimethylbenzimidazole. Reaction R04148.
7) N1-(5-Phospho-alpha-D-ribosyl)-5,6-dimethylbenzimidazole => alpha-Ribazole. N1-(5-Phospho-alpha-D-ribosyl)-5,6-dimethylbenzimidazole + H2O <=> alpha-Ribazole + Orthophosphate (R04594, EC 3.1.3.73). Catalysed by alpha-ribazole phosphatase: HNF_1752.
8) Adenosine-GDP-cobinamide + alpha-Ribazole => Cobamide coenzyme. Reaction R05223.

Heme biosynthesis, plants and bacteria, glutamate => heme (module M00121, partly present):
1) L-Glutamate => L-Glutamyl-tRNA(Glu). tRNA(Glu) + L-Glutamate + ATP <=> L-Glutamyl-tRNA(Glu) + Diphosphate + AMP (R05578, EC 6.1.1.17). Catalysed by glutamyl-tRNA synthetase: gltX (HNF_0085), gltX (HNF_0783).
2) L-Glutamyl-tRNA(Glu) => (S)-4-Amino-5-oxopentanoate. Reaction R04109.
3) (S)-4-Amino-5-oxopentanoate => 5-Aminolevulinate. Reaction R02272.
4) 5-Aminolevulinate => Porphobilinogen. 2 5-Aminolevulinate <=> Porphobilinogen + 2 H2O (R00036, EC 4.2.1.24). Catalysed by porphobilinogen synthase: hemB (HNF_3780).
5) Porphobilinogen => Hydroxymethylbilane. 4 Porphobilinogen + H2O <=> Hydroxymethylbilane + 4 Ammonia (R00084, EC 2.5.1.61). Catalysed by hydroxymethylbilane synthase: hemC (HNF_2318).
6) Hydroxymethylbilane => Uroporphyrinogen III. Hydroxymethylbilane <=> Uroporphyrinogen III + H2O (R03165, EC 4.2.1.75). Catalysed by uroporphyrinogen-III synthase: HNF_2319.
7) Uroporphyrinogen III => Coproporphyrinogen III. Uroporphyrinogen III <=> Coproporphyrinogen III + 4 CO2 (R03197, EC 4.1.1.37). Catalysed by uroporphyrinogen decarboxylase: hemE (HNF_2468).
8) Coproporphyrinogen III => Protoporphyrinogen IX. Coproporphyrinogen III + Oxygen <=> Protoporphyrinogen IX + 2 CO2 + 2 H2O (R03220, EC 1.3.3.3). Catalysed by coproporphyrinogen III oxidase: hemF (HNF_1547). Alternatively: Coproporphyrinogen III + 2 S-Adenosyl-L-methionine <=> Protoporphyrinogen IX + 2 CO2 + 2 L-Methionine + 2 5'-Deoxyadenosine (R06895, EC 1.3.98.3). Catalysed by oxygen-independent coproporphyrinogen III oxidase: hemN (HNF_3509).
9) Protoporphyrinogen IX => Protoporphyrin. Reaction R03222 or R09489 or R12605.
10) Protoporphyrin => Heme. Reaction R00310.

Siroheme biosynthesis, glutamyl-tRNA => siroheme (module M00846, partly present):
1) L-Glutamyl-tRNA(Glu) => (S)-4-Amino-5-oxopentanoate. Reaction R04109.
2) (S)-4-Amino-5-oxopentanoate => 5-Aminolevulinate. Reaction R02272.
3) 5-Aminolevulinate => Porphobilinogen. Reaction R00036 (hemB), as in step 4 of module M00121.
4) Porphobilinogen => Hydroxymethylbilane. Reaction R00084 (hemC), as in step 5 of module M00121.
5) Hydroxymethylbilane => Uroporphyrinogen III. Reaction R03165 (HNF_2319), as in step 6 of module M00121.
6) Uroporphyrinogen III => Precorrin 2. 2 S-Adenosyl-L-methionine + Uroporphyrinogen III <=> 2 S-Adenosyl-L-homocysteine + Precorrin 2 (R03194, EC 2.1.1.107). Catalysed by uroporphyrin-III C-methyltransferase / precorrin-2 dehydrogenase / sirohydrochlorin ferrochelatase: nirE (HNF_0597), cysG (HNF_3994).
7) Precorrin 2 => Sirohydrochlorin. Precorrin 2 + NAD+ <=> Sirohydrochlorin + NADH + H+ (R03947, EC 1.3.1.76). Catalysed by uroporphyrin-III C-methyltransferase / precorrin-2 dehydrogenase / sirohydrochlorin ferrochelatase: nirE, cysG.
8) Sirohydrochlorin => Siroheme. Siroheme + 2 H+ <=> Fe2+ + Sirohydrochlorin (R02864, EC 4.99.1.4). Catalysed by uroporphyrin-III C-methyltransferase / precorrin-2 dehydrogenase / sirohydrochlorin ferrochelatase: nirE, cysG.

Further reactions:
  Cobyrinate => Cob(II)yrinate a,c diamide. Cobyrinate + 2 L-Glutamine + 2 ATP + 2 H2O <=> Cob(II)yrinate a,c diamide + 2 L-Glutamate + 2 ADP + 2 Orthophosphate (R05815, EC 6.3.5.11). Catalysed by cobyrinic acid a,c-diamide synthase: cobB (HNF_1748).
  Hydrogenobyrinate => Hydrogenobyrinate a,c diamide. Hydrogenobyrinate + 2 L-Glutamine + 2 ATP + 2 H2O <=> Hydrogenobyrinate a,c diamide + 2 Orthophosphate + 2 L-Glutamate + 2 ADP (R05224, EC 6.3.5.9). Catalysed by cobyrinic acid a,c-diamide synthase: cobB.
  Hydrogenobyrinate a,c diamide => Cob(II)yrinate a,c diamide. Hydrogenobyrinate a,c diamide + Cobalt ion + ATP + H2O <=> Cob(II)yrinate a,c diamide + Orthophosphate + ADP + H+ (R05227, EC 6.6.1.2). Catalysed by cobaltochelatase CobT: cobT (HNF_2723).
  Glycine => 5-Aminolevulinate. Succinyl-CoA + Glycine <=> 5-Aminolevulinate + CoA + CO2 (R00830, EC 2.3.1.37). Catalysed by 5-aminolevulinate synthase: hemA (HNF_3786).
  Cob(I)yrinate a,c diamide => Adenosyl cobyrinate a,c diamide. Cob(I)yrinate a,c diamide + ATP <=> Adenosyl cobyrinate a,c diamide + Triphosphate (R05220, EC 2.5.1.17). Catalysed by cob(I)alamin adenosyltransferase: HNF_2376; cob(I)alamin adenosyltransferase: HNF_2334.
  Uroporphyrinogen I => Coproporphyrinogen I. Uroporphyrinogen I <=> Coproporphyrinogen I + 4 CO2 (R04972, EC 4.1.1.37). Catalysed by uroporphyrinogen decarboxylase: hemE.
  Fe2+ => Fe3+. Oxygen + 4 Fe2+ + 4 H+ <=> 4 Fe3+ + 2 H2O (R00078, EC 1.16.3.1). Catalysed by bacterioferritin: bfr (HNF_1460), bfr (HNF_2625).
  Heme => Heme O. Heme + H2O + trans,trans-Farnesyl diphosphate <=> Heme O + Diphosphate (R07411, EC 2.5.1.141). Catalysed by heme o synthase: ctaB (HNF_2137).
  Cob(I)alamin => Cobamide coenzyme. ATP + Cob(I)alamin <=> Triphosphate + Cobamide coenzyme (R01492, EC 2.5.1.17). Catalysed by cob(I)alamin adenosyltransferase: HNF_2376; cob(I)alamin adenosyltransferase: HNF_2334.
  Cobinamide => Adenosyl cobinamide. ATP + Cobinamide <=> Triphosphate + Adenosyl cobinamide (R07268, EC 2.5.1.17). Catalysed by cob(I)alamin adenosyltransferase: HNF_2376; cob(I)alamin adenosyltransferase: HNF_2334.
